One subsystem of Flavobacterium_sp_A33_bc77_testmultiplegenomes (TheMEMOLab/SalmonMicrobialGenomeAtlas_SMGA), a genome-scale metabolic model of an organism or community that the file does not name: 4 reactions and 3 genes.
The model file names no subsystems; reactions are grouped by the subsystem or pathway that their identifiers have in BiGG, VMH, KEGG or MetaCyc, so a group may be only a fragment of its pathway.

1. Geranylgeranyl diphosphate geranylgeranyl diphosphate geranylgeranyltransferase, EC 2.5.1.32, 2.5.1.99
   2 Geranylgeranyl diphosphate -> H+ + Diphosphate + pphtd  (cytosol)
   Genes: Flavobacterium_sp._A33_bc77__testmultiplegenomes.RAST.CDS.3483

2. prephytoene diphosphate geranylgeranyl diphosphate geranylgeranyltransferase, EC 2.5.1.32
   pphtd -> H+ + Diphosphate + 15phytn  (cytosol)
   Genes: Flavobacterium_sp._A33_bc77__testmultiplegenomes.RAST.CDS.3483

3. prephytoene diphosphate geranylgeranyl diphosphate geranylgeranyltransferase, EC 2.5.1.32
   pphtd -> H+ + Diphosphate + phytn  (cytosol)
   Genes: Flavobacterium_sp._A33_bc77__testmultiplegenomes.RAST.CDS.3483

4. carotenoid beta end group lyase decyclizing, EC 5.5.1.19
   lcpn <-> gcrtn  (cytosol)
   Genes: Flavobacterium_sp._A33_bc77__testmultiplegenomes.RAST.CDS.2651 or Flavobacterium_sp._A33_bc77__testmultiplegenomes.RAST.CDS.2652

Genes: Flavobacterium_sp._A33_bc77__testmultiplegenomes.RAST.CDS.3483, Flavobacterium_sp._A33_bc77__testmultiplegenomes.RAST.CDS.2651, Flavobacterium_sp._A33_bc77__testmultiplegenomes.RAST.CDS.2652

Subsystem: Carotenoid biosynthesis